# Biosynthesis of secondary metabolites - Streptomyces koelreuteriae (part 3 of 3)
KEGG pathway skg01110
Organism: Streptomyces koelreuteriae (Prokaryotes > Bacteria > Actinomycetota > Streptomyces)
The steps and any description are KEGG's general ones. This genome's genes are matched to them by orthology.

Further reactions
- D-Glycerate <=> 2-Phospho-D-glycerate. D-Glycerate + ATP <=> 2-Phospho-D-glycerate + ADP (R08572, EC 2.7.1.165). Catalysed by glycerate 2-kinase: KJK29_05590, KJK29_08095, KJK29_28165.
- 2-Phospho-D-glycerate <=> Phosphoenolpyruvate. 2-Phospho-D-glycerate <=> Phosphoenolpyruvate + H2O (R00658, EC 4.2.1.11). Catalysed by enolase 1/2/3: eno (KJK29_22525).
- 2-Phospho-D-glycerate <=> 3-Phospho-D-glycerate (R01518, EC 5.4.2.11). Catalysed by 2,3-bisphosphoglycerate-dependent phosphoglycerate mutase: KJK29_20540.
- Ammonia <=> L-Glutamine. L-Glutamine + H2O <=> L-Glutamate + Ammonia (R00256, EC 3.5.1.2, 6.3.5.5). Catalysed by glutaminase: KJK29_36675; carbamoyl-phosphate synthase large subunit: carB; carbamoyl-phosphate synthase small subunit: carA; phosphoribosylformylglycinamidine synthase subunit PurQ / glutaminase: purQ (KJK29_19680).
- Acarbose <=> Acarbose 7IV-phosphate. ATP + Acarbose <=> ADP + Acarbose 7IV-phosphate (R11184, EC 2.7.1.187). Catalysed by acarbose 7IV-phosphotransferase: KJK29_08355.
- L-Proline <=> (S)-1-Pyrroline-5-carboxylate. L-Proline + NAD+ <=> (S)-1-Pyrroline-5-carboxylate + NADH + H+ (R01248, EC 1.5.1.2). Catalysed by pyrroline-5-carboxylate reductase: proC (KJK29_15615).
- L-Proline <=> (S)-1-Pyrroline-5-carboxylate. L-Proline + NADP+ <=> (S)-1-Pyrroline-5-carboxylate + NADPH + H+ (R01251, EC 1.5.1.2). Catalysed by pyrroline-5-carboxylate reductase: proC.
- L-Proline <=> (S)-1-Pyrroline-5-carboxylate. L-Proline + Quinone <=> (S)-1-Pyrroline-5-carboxylate + Hydroquinone (R01253, EC 1.5.5.2). Catalysed by proline dehydrogenase: KJK29_10040.
- ATP + Glycerol <=> ADP + sn-Glycerol 3-phosphate (R00847, EC 2.7.1.30). Catalysed by glycerol kinase: glpK (KJK29_31030), glpK (KJK29_32440).
- Links sn-Glycerol 3-phosphate and Glycerol. sn-Glycerol 3-phosphate + H2O <=> Glycerol + Orthophosphate (R00841, EC 3.1.3.21). Catalysed by glycerol-1-phosphatase: KJK29_30310.
- Links D-Glyceraldehyde and D-Glycerate. D-Glyceraldehyde + NAD+ + H2O <=> D-Glycerate + NADH + H+ (R01752, EC 1.2.1.3). Catalysed by aldehyde dehydrogenase (NAD+): KJK29_12810, KJK29_16235, KJK29_27105, KJK29_30750, KJK29_36535.
- CDP-diacylglycerol <=> Phosphatidylserine. CDP-diacylglycerol + L-Serine <=> CMP + Phosphatidylserine (R01800, EC 2.7.8.8). Catalysed by CDP-diacylglycerol---serine O-phosphatidyltransferase: pssA (KJK29_05585).
- Phosphatidylserine <=> Phosphatidylethanolamine. Phosphatidylserine <=> Phosphatidylethanolamine + CO2 (R02055, EC 4.1.1.65). Catalysed by phosphatidylserine decarboxylase: KJK29_05580.
- Phosphatidate <=> CDP-diacylglycerol. CTP + Phosphatidate <=> Diphosphate + CDP-diacylglycerol (R01799, EC 2.7.7.41). Catalysed by phosphatidate cytidylyltransferase: KJK29_09495.
- Phosphatidate <=> 1-Acyl-sn-glycerol 3-phosphate. Phosphatidate + CoA <=> 1-Acyl-sn-glycerol 3-phosphate + Acyl-CoA (R02241, EC 2.3.1.51). Catalysed by 1-acyl-sn-glycerol-3-phosphate acyltransferase: KJK29_28295, KJK29_30445, KJK29_31510, KJK29_33330.
- Phosphatidylcholine <=> 1,2-Diacyl-sn-glycerol. Phosphatidylcholine + H2O <=> 1,2-Diacyl-sn-glycerol + Choline phosphate (R01312, EC 3.1.4.3). Catalysed by phospholipase C: KJK29_04560.
- 1,2-Diacyl-sn-glycerol <=> Phosphatidate. ATP + 1,2-Diacyl-sn-glycerol <=> ADP + Phosphatidate (R02240, EC 2.7.1.107). Catalysed by diacylglycerol kinase (ATP): KJK29_31175.
- Links Triacylglycerol and 1,2-Diacyl-sn-glycerol. Triacylglycerol + CoA <=> 1,2-Diacyl-sn-glycerol + Acyl-CoA (R02251, EC 2.3.1.20). Catalysed by wax synthase / diacylglycerol O-acyltransferase: KJK29_03420.
- Phosphatidylethanolamine <=> 1,2-Diacyl-sn-glycerol. Phosphatidylethanolamine + H2O <=> 1,2-Diacyl-sn-glycerol + Ethanolamine phosphate (R02052, EC 3.1.4.3). Catalysed by phospholipase C: KJK29_04560.
- ADP <=> ATP. ATP + NDP <=> ADP + Nucleoside triphosphate (R00331, EC 2.7.4.6). Catalysed by nucleoside-diphosphate kinase: ndk (KJK29_25350).
- L-Ornithine <=> L-Glutamate 5-semialdehyde. L-Ornithine + 2-Oxoglutarate <=> L-Glutamate 5-semialdehyde + L-Glutamate (R00667, EC 2.6.1.13). Catalysed by ornithine--oxo-acid transaminase: KJK29_04160, rocD (KJK29_33350).
- L-Glutamate 5-semialdehyde <=> L-Glutamyl 5-phosphate. L-Glutamate 5-semialdehyde + Orthophosphate + NADP+ <=> L-Glutamyl 5-phosphate + NADPH + H+ (R03313, EC 1.2.1.41). Catalysed by glutamate-5-semialdehyde dehydrogenase: KJK29_25485.
- N-Acetyl-L-glutamate 5-semialdehyde <=> N-Acetyl-L-glutamate 5-phosphate. N-Acetyl-L-glutamate 5-semialdehyde + Orthophosphate + NADP+ <=> N-Acetyl-L-glutamate 5-phosphate + NADPH + H+ (R03443, EC 1.2.1.38). Catalysed by N-acetyl-gamma-glutamyl-phosphate reductase: argC (KJK29_31430).
- N-Methylputrescine <=> 1-Methylpyrrolinium. N-Methylputrescine + Oxygen + H+ <=> 1-Methylpyrrolinium + Hydrogen peroxide + Ammonia (R04027, EC 1.4.3.21). Catalysed by primary-amine oxidase: KJK29_06980.
- S-Adenosylmethioninamine + Putrescine <=> Spermidine. S-Adenosylmethioninamine + Putrescine <=> 5'-Methylthioadenosine + Spermidine (R01920, EC 2.5.1.16). Catalysed by spermidine synthase: KJK29_16925.
- sn-Glycerol 3-phosphate <=> Glycerone phosphate. sn-Glycerol 3-phosphate + NAD+ <=> Glycerone phosphate + NADH + H+ (R00842, EC 1.1.1.94). Catalysed by glycerol-3-phosphate dehydrogenase (NAD(P)+): KJK29_09785.
- sn-Glycerol 3-phosphate <=> Glycerone phosphate. sn-Glycerol 3-phosphate + NADP+ <=> Glycerone phosphate + NADPH + H+ (R00844, EC 1.1.1.94). Catalysed by glycerol-3-phosphate dehydrogenase (NAD(P)+): KJK29_09785.
- sn-Glycerol 3-phosphate <=> Glycerone phosphate. sn-Glycerol 3-phosphate + FAD <=> Glycerone phosphate + FADH2 (R00848, EC 1.1.5.3). Catalysed by glycerol-3-phosphate dehydrogenase: KJK29_13760, KJK29_31025.
- D-Ribulose 5-phosphate <=> D-Xylulose 5-phosphate (R01529, EC 5.1.3.1). Catalysed by ribulose-phosphate 3-epimerase: rpe (KJK29_32070).
- 2-Polyprenyl-6-methoxy-1,4-benzoquinone <=> 2-Polyprenyl-3-methyl-6-methoxy-1,4-benzoquinone. 2-Polyprenyl-6-methoxy-1,4-benzoquinone + S-Adenosyl-L-methionine <=> 2-Polyprenyl-3-methyl-6-methoxy-1,4-benzoquinone + S-Adenosyl-L-homocysteine (R08774). Catalysed by demethylmenaquinone methyltransferase / 2-methoxy-6-polyprenyl-1,4-benzoquinol methylase: KJK29_14820.
- D-Fructose 6-phosphate <=> D-Fructose 1,6-bisphosphate. ATP + D-Fructose 6-phosphate <=> ADP + D-Fructose 1,6-bisphosphate (R00756, EC 2.7.1.11). Catalysed by ATP-dependent phosphofructokinase / diphosphate-dependent phosphofructokinase: KJK29_10650, KJK29_28310, KJK29_33395.
- D-Fructose 1,6-bisphosphate <=> Glycerone phosphate + D-Glyceraldehyde 3-phosphate (R01068, EC 4.1.2.13). Catalysed by fructose-bisphosphate aldolase, class II: fbaA (KJK29_16905), KJK29_35790.
- D-Glyceraldehyde 3-phosphate <=> Glycerone phosphate (R01015, EC 5.3.1.1). Catalysed by triosephosphate isomerase (TIM): tpiA (KJK29_29370).
- D-Glyceraldehyde 3-phosphate <=> 3-Phospho-D-glyceroyl phosphate. D-Glyceraldehyde 3-phosphate + Orthophosphate + NAD+ <=> 3-Phospho-D-glyceroyl phosphate + NADH + H+ (R01061, EC 1.2.1.12). Catalysed by glyceraldehyde 3-phosphate dehydrogenase (phosphorylating): KJK29_00205, gap (KJK29_29360).
- D-Glyceraldehyde 3-phosphate + D-Fructose 6-phosphate <=> D-Erythrose 4-phosphate + D-Xylulose 5-phosphate. D-Fructose 6-phosphate + D-Glyceraldehyde 3-phosphate <=> D-Erythrose 4-phosphate + D-Xylulose 5-phosphate (R01067, EC 2.2.1.1). Catalysed by transketolase: KJK29_04785, KJK29_05430, KJK29_29455.
- D-Glyceraldehyde 3-phosphate + Sedoheptulose 7-phosphate <=> D-Xylulose 5-phosphate + D-Ribose 5-phosphate. Sedoheptulose 7-phosphate + D-Glyceraldehyde 3-phosphate <=> D-Ribose 5-phosphate + D-Xylulose 5-phosphate (R01641, EC 2.2.1.1). Catalysed by transketolase: KJK29_04785, KJK29_05430, KJK29_29455.
- D-Ribose 5-phosphate <=> 5-Phospho-alpha-D-ribose 1-diphosphate. ATP + D-Ribose 5-phosphate <=> AMP + 5-Phospho-alpha-D-ribose 1-diphosphate (R01049, EC 2.7.6.1). Catalysed by ribose-phosphate pyrophosphokinase: KJK29_22380.
- D-Ribose 5-phosphate <=> D-Ribulose 5-phosphate (R01056, EC 5.3.1.6). Catalysed by ribose 5-phosphate isomerase B: KJK29_25170, KJK29_33335.
- D-Glyceraldehyde 3-phosphate + Sedoheptulose 7-phosphate <=> D-Erythrose 4-phosphate + D-Fructose 6-phosphate. Sedoheptulose 7-phosphate + D-Glyceraldehyde 3-phosphate <=> D-Erythrose 4-phosphate + D-Fructose 6-phosphate (R08575, EC 2.2.1.2). Catalysed by transaldolase: tal (KJK29_04790), tal (KJK29_29450).
- D-Fructose 6-phosphate <=> D-Fructose 1,6-bisphosphate. D-Fructose 1,6-bisphosphate + H2O <=> D-Fructose 6-phosphate + Orthophosphate (R00762, EC 3.1.3.11). Catalysed by fructose-1,6-bisphosphatase II: glpX (KJK29_12210).
- D-Fructose 6-phosphate <=> D-Fructose 1,6-bisphosphate. Diphosphate + D-Fructose 6-phosphate <=> Orthophosphate + D-Fructose 1,6-bisphosphate (R00764, EC 2.7.1.90). Catalysed by ATP-dependent phosphofructokinase / diphosphate-dependent phosphofructokinase: KJK29_10650, KJK29_28310, KJK29_33395.
- NDP-2-amino-4-oxo-2,6-dideoxy-D-galactose <=> NDP-2-amino-2,6-dideoxy-D-galactose (R11433). Catalysed by NDP-hexose 4-ketoreductase: KJK29_11725, KJK29_16110.
- 2-Oxoadipate <=> Glutaryl-CoA. 2-Oxoadipate + CoA + NAD+ <=> Glutaryl-CoA + CO2 + NADH + H+ (R01933, EC 1.2.1.-). Catalysed by dihydrolipoyl dehydrogenase: lpdA.
- Glutaryl-CoA <=> Crotonoyl-CoA. Glutaryl-CoA + Electron-transferring flavoprotein <=> Crotonoyl-CoA + Reduced electron-transferring flavoprotein + CO2 (R02488, EC 1.3.8.6). Catalysed by glutaryl-CoA dehydrogenase: KJK29_30525, KJK29_34470.
- N6-(L-1,3-Dicarboxypropyl)-L-lysine <=> L-Lysine. N6-(L-1,3-Dicarboxypropyl)-L-lysine + NAD+ + H2O <=> L-Lysine + 2-Oxoglutarate + NADH + H+ (R00715, EC 1.5.1.7). Catalysed by saccharopine dehydrogenase (NAD+, L-lysine forming): KJK29_04865.
- Deacetylcephalosporin C <=> Cephalosporin C. Cephalosporin C + H2O <=> Deacetylcephalosporin C + Acetate (R03062, EC 3.1.1.41). Catalysed by cephalosporin-C deacetylase: KJK29_07670, KJK29_36725.
- Cephalosporin C <=> (7R)-7-(5-Carboxy-5-oxopentanoyl)aminocephalosporinate. Cephalosporin C + H2O + Oxygen <=> (7R)-7-(5-Carboxy-5-oxopentanoyl)aminocephalosporinate + Ammonia + Hydrogen peroxide (R07400, EC 1.4.3.3). Catalysed by D-amino-acid oxidase: KJK29_04305.
- Methyl nogalonate <=> Auraviketone (R06676, EC 5.5.1.23). Catalysed by nogalonic acid methyl ester cyclase / aklanonic acid methyl ester cyclase: KJK29_16195.
- Auraviketone <=> Auramycinone. Auraviketone + NADPH + H+ <=> Auramycinone + NADP+ (R06677, EC 1.1.1.362). Catalysed by nogalaviketone/aklaviketone reductase: KJK29_16140.
- Aklavinone <=> epsilon-Rhodomycinone. Aklavinone + NADPH + H+ + Oxygen <=> epsilon-Rhodomycinone + NADP+ + H2O (R06683, EC 1.14.13.180). Catalysed by aklavinone 12-hydroxylase: KJK29_16175.
- epsilon-Rhodomycin T <=> 15-Demethoxy-epsilon-rhodomycin. epsilon-Rhodomycin T + H2O <=> 15-Demethoxy-epsilon-rhodomycin + Methanol (R09337, EC 3.1.1.95). Catalysed by aclacinomycin methylesterase: KJK29_16185.
- Aclacinomycin T <=> 15-Demethylaclacinomycin T. Aclacinomycin T + H2O <=> 15-Demethylaclacinomycin T + Methanol (R10545, EC 3.1.1.95). Catalysed by aclacinomycin methylesterase: KJK29_16185.
- 1-Deoxypentalenate <=> Pentalenate. 1-Deoxypentalenate + Reduced ferredoxin + Oxygen <=> Pentalenate + Oxidized ferredoxin + H2O (R10158, EC 1.14.15.11). Catalysed by pentalenic acid synthase: KJK29_01880.
- Indole <=> L-Tryptophan. L-Serine + Indole <=> L-Tryptophan + H2O (R00674, EC 4.2.1.20). Catalysed by tryptophan synthase alpha chain: KJK29_28735; tryptophan synthase beta chain: trpB.
- L-Arginine <=> Urea + L-Ornithine. L-Arginine + H2O <=> L-Ornithine + Urea (R00551, EC 3.5.3.1). Catalysed by arginase: KJK29_04330.
- L-Arginine <=> L-Citrulline. L-Arginine + H2O <=> L-Citrulline + Ammonia (R00552, EC 3.5.3.6). Catalysed by arginine deiminase: KJK29_07890.
- Agmatine <=> N-Carbamoylputrescine. Agmatine + H2O <=> N-Carbamoylputrescine + Ammonia (R01416, EC 3.5.3.12). Catalysed by agmatine deiminase: KJK29_09995.
- Propanoyl-CoA <=> (S)-Methylmalonyl-CoA. ATP + Propanoyl-CoA + HCO3- <=> ADP + Orthophosphate + (S)-Methylmalonyl-CoA (R01859, EC 6.4.1.3). Catalysed by propionyl-CoA carboxylase beta subunit: KJK29_01270; acetyl-CoA/propionyl-CoA/long-chain acyl-CoA carboxylase, biotin carboxylase, biotin carboxyl carrier protein: KJK29_12770; propionyl-CoA/long-chain acyl-CoA carboxylase carboxyl transferase subunit: KJK29_12750; acyl-CoA carboxylase epsilon subunit: KJK29_12755.
- Prephenate <=> 3-(4-Hydroxyphenyl)pyruvate. Prephenate + NAD+ <=> 3-(4-Hydroxyphenyl)pyruvate + CO2 + NADH + H+ (R01728, EC 1.3.1.12). Catalysed by prephenate dehydrogenase: KJK29_30435.
- Demethylphosphinothricin <=> N-Acetyldemethylphosphinothricin. Demethylphosphinothricin + Acetyl-CoA <=> N-Acetyldemethylphosphinothricin + CoA (R08871, EC 2.3.1.183). Catalysed by phosphinothricin acetyltransferase: KJK29_21940.
- N-Acetylphosphinothricin <=> L-Phosphinothricin. Acetyl-CoA + L-Phosphinothricin <=> CoA + N-Acetylphosphinothricin (R08938, EC 2.3.1.183). Catalysed by phosphinothricin acetyltransferase: KJK29_21940.
- Isocitrate <=> Oxalosuccinate. Isocitrate + NADP+ <=> Oxalosuccinate + NADPH + H+ (R01899, EC 1.1.1.42). Catalysed by isocitrate dehydrogenase: KJK29_03590.
- Oxalosuccinate <=> 2-Oxoglutarate. Oxalosuccinate <=> 2-Oxoglutarate + CO2 (R00268, EC 1.1.1.42). Catalysed by isocitrate dehydrogenase: KJK29_03590.
- (S)-Malate <=> Fumarate. (S)-Malate <=> Fumarate + H2O (R01082, EC 4.2.1.2). Catalysed by fumarate hydratase, class I: KJK29_12225; fumarate hydratase, class II: KJK29_12230.
- D-Glucose 1-phosphate <=> alpha-D-Glucose 6-phosphate (R00959, EC 5.4.2.2). Catalysed by phosphoglucomutase: pgm (KJK29_38425).
- alpha-D-Glucose 6-phosphate <=> beta-D-Glucose 6-phosphate (R02739, EC 5.3.1.9). Catalysed by glucose-6-phosphate isomerase: pgi (KJK29_04805), pgi (KJK29_29390).
- beta-D-Glucose 6-phosphate <=> D-Glucono-1,5-lactone 6-phosphate. beta-D-Glucose 6-phosphate + NADP+ <=> D-Glucono-1,5-lactone 6-phosphate + NADPH + H+ (R02736, EC 1.1.1.363, 1.1.1.49). Catalysed by glucose-6-phosphate 1-dehydrogenase: KJK29_04795, KJK29_29445.
- D-Glucono-1,5-lactone 6-phosphate <=> 6-Phospho-D-gluconate. D-Glucono-1,5-lactone 6-phosphate + H2O <=> 6-Phospho-D-gluconate (R02035, EC 3.1.1.31). Catalysed by 6-phosphogluconolactonase: pgl (KJK29_29435); 6-phosphogluconolactonase: KJK29_02070.
- 6-Phospho-D-gluconate <=> D-Ribulose 5-phosphate. 6-Phospho-D-gluconate + NADP+ <=> D-Ribulose 5-phosphate + CO2 + NADPH + H+ (R01528, EC 1.1.1.44). Catalysed by 6-phosphogluconate dehydrogenase: gndA (KJK29_03455), gnd (KJK29_04810), gnd (KJK29_18705).
- 6-Phospho-D-gluconate <=> D-Ribulose 5-phosphate. 6-Phospho-D-gluconate + NAD+ <=> D-Ribulose 5-phosphate + CO2 + NADH + H+ (R10221, EC 1.1.1.343). Catalysed by 6-phosphogluconate dehydrogenase: gndA, gnd.
- beta-D-Glucose 6-phosphate <=> D-Glucono-1,5-lactone 6-phosphate. beta-D-Glucose 6-phosphate + NAD+ <=> D-Glucono-1,5-lactone 6-phosphate + NADH + H+ (R10907, EC 1.1.1.363). Catalysed by glucose-6-phosphate 1-dehydrogenase: KJK29_04795, KJK29_29445.
- alpha-D-Glucose 6-phosphate <=> beta-D-Fructose 6-phosphate (R02740, EC 5.3.1.9). Catalysed by glucose-6-phosphate isomerase: pgi.
- alpha-D-Glucose 6-phosphate <=> D-Fructose 6-phosphate (R13199, EC 5.3.1.9). Catalysed by glucose-6-phosphate isomerase: pgi.
- D-Glucose 1-phosphate <=> D-Glucose 6-phosphate (R08639, EC 5.4.2.2). Catalysed by phosphoglucomutase: pgm.
- D-Glucose 6-phosphate <=> D-Glucose. ATP + D-Glucose <=> ADP + D-Glucose 6-phosphate (R00299, EC 2.7.1.2). Catalysed by glucokinase: KJK29_05915, KJK29_20800, KJK29_28275, KJK29_35290.
- D-Glucono-1,5-lactone <=> D-Gluconic acid. D-Glucono-1,5-lactone + H2O <=> D-Gluconic acid (R01519, EC 3.1.1.17). Catalysed by gluconolactonase: KJK29_21550.
- D-Gluconic acid <=> 6-Phospho-D-gluconate. ATP + D-Gluconic acid <=> ADP + 6-Phospho-D-gluconate (R01737, EC 2.7.1.12). Catalysed by gluconokinase: KJK29_30915.
- D-Glucose 6-phosphate <=> D-Fructose 6-phosphate (R00771, EC 5.3.1.9). Catalysed by glucose-6-phosphate isomerase: pgi.
- D-Glucose 6-phosphate <=> 1D-myo-Inositol 3-phosphate (R07324, EC 5.5.1.4). Catalysed by myo-inositol-1-phosphate synthase: KJK29_05055, KJK29_18815.
- 1D-myo-Inositol 3-phosphate <=> myo-Inositol. 1D-myo-Inositol 3-phosphate + H2O <=> myo-Inositol + Orthophosphate (R01187, EC 3.1.3.25). Catalysed by myo-inositol-1(or 4)-monophosphatase: KJK29_08440, KJK29_36835.
- myo-Inositol <=> 2,4,6/3,5-Pentahydroxycyclohexanone. myo-Inositol + NAD+ <=> 2,4,6/3,5-Pentahydroxycyclohexanone + NADH + H+ (R01183, EC 1.1.1.18). Catalysed by myo-inositol 2-dehydrogenase / D-chiro-inositol 1-dehydrogenase: KJK29_03855, KJK29_03870, KJK29_05925.
- Starch <=> D-Glucose 1-phosphate. Starch + Orthophosphate <=> Amylose + D-Glucose 1-phosphate (R02111, EC 2.4.1.1). Catalysed by glycogen phosphorylase: KJK29_10505; 4-alpha-glucanotransferase: malQ (KJK29_24940).
- Starch <=> Maltose + Dextrin. Starch <=> Dextrin + Maltose (R02112, EC 3.2.1.1). Catalysed by alpha-amylase: KJK29_27685; maltose alpha-D-glucosyltransferase / alpha-amylase: treS (KJK29_10520), treS (KJK29_37975).
- Maltodextrin <=> Maltose. Maltodextrin + H2O <=> Maltose (R11262, EC 3.2.1.1). Catalysed by alpha-amylase: KJK29_27685; maltose alpha-D-glucosyltransferase / alpha-amylase: treS.
- L-Homoserine <=> O-Succinyl-L-homoserine. Succinyl-CoA + L-Homoserine <=> CoA + O-Succinyl-L-homoserine (R01777, EC 2.3.1.46). Catalysed by homoserine O-acetyltransferase/O-succinyltransferase: KJK29_00520.
- O-Succinyl-L-homoserine <=> Succinate + L-Cystathionine. O-Succinyl-L-homoserine + L-Cysteine <=> L-Cystathionine + Succinate (R03260, EC 2.5.1.48). Catalysed by cystathionine gamma-synthase: KJK29_12625.
- Succinate <=> Succinyl-CoA. ATP + Succinate + CoA <=> ADP + Orthophosphate + Succinyl-CoA (R00405, EC 6.2.1.5). Catalysed by succinyl-CoA synthetase alpha subunit: sucD (KJK29_04990), sucD (KJK29_13565); succinyl-CoA synthetase beta subunit: sucC (KJK29_04995), sucC (KJK29_13570).
- Succinate <=> Fumarate. Quinone + Succinate <=> Hydroquinone + Fumarate (R02164, EC 1.3.5.1). Catalysed by succinate dehydrogenase flavoprotein subunit: KJK29_03175, KJK29_12070, KJK29_13215; succinate dehydrogenase iron-sulfur subunit: KJK29_03170, KJK29_12075, KJK29_13220; succinate dehydrogenase cytochrome b subunit: KJK29_03180, sdhC (KJK29_13205); succinate dehydrogenase membrane anchor subunit: KJK29_13210.
- L-Threonine <=> Glycine. L-Threonine <=> Glycine + Acetaldehyde (R00751, EC 4.1.2.48). Catalysed by threonine aldolase: KJK29_35220.
- L-Threonine <=> 2-Oxobutanoate. L-Threonine <=> 2-Oxobutanoate + Ammonia (R00996, EC 4.3.1.19). Catalysed by threonine dehydratase: KJK29_12605, KJK29_37755.
- dTDP-3-amino-2,3,6-trideoxy-C-methyl-D-erythro-hexopyranos-4-ulose <=> dTDP-L-4-oxovancosamine (R06628, EC 5.1.3.-). Catalysed by 5-epimerase: KJK29_16105.
- dTDP-3-amino-2,3,6-trideoxy-4-keto-D-glucose <=> dTDP-3-amino-4-oxo-2,3,6-trideoxy-L-allose (R11138). Catalysed by 5-epimerase: KJK29_16105.
- Penicillin <=> 6-Aminopenicillanate. Penicillin + H2O <=> Carboxylate + 6-Aminopenicillanate (R02170, EC 3.5.1.11). Catalysed by penicillin G amidase: KJK29_19545, KJK29_22040.
- Penicillin <=> Penicilloic acid. Penicillin + H2O <=> Penicilloic acid (R06363, EC 3.5.2.6). Catalysed by beta-lactamase class A: bla (KJK29_17955), bla (KJK29_33230).
- Fe-coproporphyrin III <=> Coproporphyrin III. Fe-coproporphyrin III + 2 H+ <=> Coproporphyrin III + Fe2+ (R11329, EC 4.99.1.9). Catalysed by protoporphyrin/coproporphyrin ferrochelatase: KJK29_08445.
- Aminofructose 6-phosphate <=> Iminoerythrose 4-phosphate. Aminofructose 6-phosphate + D-Ribose 5-phosphate <=> Iminoerythrose 4-phosphate + Sedoheptulose 7-phosphate (R06590, EC 2.2.1.1). Catalysed by transketolase: KJK29_04785, KJK29_05430, KJK29_29455.
- Cadaverine <=> 5-Aminopentanal. Cadaverine + H2O + Oxygen <=> 5-Aminopentanal + Ammonia + Hydrogen peroxide (R06740, EC 1.4.3.21). Catalysed by primary-amine oxidase: KJK29_06980.
- AMP <=> ADP. ATP + AMP <=> 2 ADP (R00127, EC 2.7.4.3). Catalysed by adenylate kinase: KJK29_14095.
- IMP <=> 1-(5'-Phosphoribosyl)-5-formamido-4-imidazolecarboxamide. IMP + H2O <=> 1-(5'-Phosphoribosyl)-5-formamido-4-imidazolecarboxamide (R01127, EC 3.5.4.10). Catalysed by phosphoribosylaminoimidazolecarboxamide formyltransferase / IMP cyclohydrolase: purH (KJK29_13540).
- IMP <=> Xanthosine 5'-phosphate. IMP + NAD+ + H2O <=> Xanthosine 5'-phosphate + NADH + H+ (R01130, EC 1.1.1.205). Catalysed by IMP dehydrogenase: KJK29_13770, guaB (KJK29_13775).
- Xanthosine 5'-phosphate <=> Xanthine. Xanthosine 5'-phosphate + Diphosphate <=> Xanthine + 5-Phospho-alpha-D-ribose 1-diphosphate (R02142, EC 2.4.2.8). Catalysed by hypoxanthine phosphoribosyltransferase: hpt (KJK29_15920).
- Xanthosine 5'-phosphate <=> Xanthosine. Xanthosine 5'-phosphate + H2O <=> Xanthosine + Orthophosphate (R02719, EC 3.1.3.5). Catalysed by 5'-nucleotidase: KJK29_20180, KJK29_34615; 5'-nucleotidase: KJK29_23780.
- Xanthosine <=> Xanthine. Xanthosine + Orthophosphate <=> Xanthine + alpha-D-Ribose 1-phosphate (R02297, EC 2.4.2.1). Catalysed by purine-nucleoside phosphorylase: KJK29_12790.
- L-Asparagine <=> L-Aspartate. L-Asparagine + H2O <=> L-Aspartate + Ammonia (R00485, EC 3.5.1.1). Catalysed by L-asparaginase: KJK29_05835.
- Sulfate <=> Adenylyl sulfate. ATP + Sulfate <=> Diphosphate + Adenylyl sulfate (R00529, EC 2.7.7.4). Catalysed by sulfate adenylyltransferase subunit 1: KJK29_06840; sulfate adenylyltransferase subunit 2: cysD (KJK29_06835).
- L-Asparagine <=> L-Aspartate. ATP + L-Aspartate + L-Glutamine + H2O <=> AMP + Diphosphate + L-Asparagine + L-Glutamate (R00578, EC 6.3.5.4). Catalysed by asparagine synthase (glutamine-hydrolysing): asnB (KJK29_05860), KJK29_31775, asnB (KJK29_33160), KJK29_37080.
- Ethanol <=> Acetaldehyde. Ethanol + NADP+ <=> Acetaldehyde + NADPH + H+ (R00746, EC 1.1.1.2). Catalysed by alcohol dehydrogenase (NADP+): KJK29_12680.
- Ethanol <=> Acetaldehyde. Ethanol + NAD+ <=> Acetaldehyde + NADH + H+ (R00754, EC 1.1.1.1). Catalysed by S-(hydroxymethyl)glutathione dehydrogenase / alcohol dehydrogenase: KJK29_27200, KJK29_30755.
- 5-Phosphoribosylamine <=> 5-Phospho-alpha-D-ribose 1-diphosphate. 5-Phosphoribosylamine + Diphosphate + L-Glutamate <=> L-Glutamine + 5-Phospho-alpha-D-ribose 1-diphosphate + H2O (R01072, EC 2.4.2.14). Catalysed by amidophosphoribosyltransferase: KJK29_19710.
- L-Leucine <=> 4-Methyl-2-oxopentanoate. L-Leucine + 2-Oxoglutarate <=> 4-Methyl-2-oxopentanoate + L-Glutamate (R01090, EC 2.6.1.42). Catalysed by branched-chain amino acid aminotransferase: KJK29_10015, KJK29_31635.
- Butanoyl-CoA <=> Crotonoyl-CoA. Butanoyl-CoA + FAD <=> FADH2 + Crotonoyl-CoA (R01175, EC 1.3.8.7). Catalysed by acyl-CoA dehydrogenase: KJK29_07850, KJK29_30845, KJK29_34750, KJK29_36255, KJK29_36260.
- alpha-D-Glucose <=> beta-D-Glucose (R01602, EC 5.1.3.3). Catalysed by aldose 1-epimerase: KJK29_16915, KJK29_26590, KJK29_26670.
- beta-D-Glucose <=> beta-D-Glucose 6-phosphate. ATP + beta-D-Glucose <=> ADP + beta-D-Glucose 6-phosphate (R01600, EC 2.7.1.2). Catalysed by glucokinase: KJK29_05915, KJK29_20800, KJK29_28275, KJK29_35290.
- beta-D-Glucose <=> beta-D-Glucose 6-phosphate. Polyphosphate + beta-D-Glucose <=> Polyphosphate + beta-D-Glucose 6-phosphate (R02187, EC 2.7.1.63). Catalysed by polyphosphate glucokinase: KJK29_12180.
- Apo-[acyl-carrier protein] <=> Acyl-carrier protein. CoA + Apo-[acyl-carrier protein] <=> Adenosine 3',5'-bisphosphate + Acyl-carrier protein (R01625, EC 2.7.8.7). Catalysed by holo-[acyl-carrier protein] synthase: KJK29_13950; enterobactin synthetase component D / holo-[acyl-carrier protein] synthase: KJK29_04640.
- alpha-D-Glucose <=> alpha-D-Glucose 6-phosphate. ATP + alpha-D-Glucose <=> ADP + alpha-D-Glucose 6-phosphate (R01786, EC 2.7.1.2). Catalysed by glucokinase: KJK29_05915, KJK29_20800, KJK29_28275, KJK29_35290.
- (S)-3-Hydroxybutanoyl-CoA <=> Acetoacetyl-CoA. (S)-3-Hydroxybutanoyl-CoA + NAD+ <=> Acetoacetyl-CoA + NADH + H+ (R01975, EC 1.1.1.35). Catalysed by 3-hydroxyacyl-CoA dehydrogenase / enoyl-CoA hydratase / 3-hydroxybutyryl-CoA epimerase: KJK29_04350.
- alpha-D-Glucose <=> alpha-D-Glucose 6-phosphate. Polyphosphate + alpha-D-Glucose <=> Polyphosphate + alpha-D-Glucose 6-phosphate (R02189, EC 2.7.1.63). Catalysed by polyphosphate glucokinase: KJK29_12180.
- N-Acetylornithine <=> N-Acetyl-L-glutamate 5-semialdehyde. N-Acetylornithine + 2-Oxoglutarate <=> N-Acetyl-L-glutamate 5-semialdehyde + L-Glutamate (R02283, EC 2.6.1.11). Catalysed by acetylornithine/N-succinyldiaminopimelate aminotransferase: KJK29_31445.
- Bilirubin beta-diglucuronide <=> D-Urobilinogen. Bilirubin beta-diglucuronide + 2 H2O + 3 Reduced acceptor <=> D-Urobilinogen + 2 D-Glucuronate + 3 Acceptor (R04979, EC 3.2.1.31). Catalysed by beta-glucuronidase: KJK29_33765.
- Prunasin <=> Mandelonitrile. Prunasin + H2O <=> Mandelonitrile + D-Glucose (R02558, EC 3.2.1.21). Catalysed by beta-glucosidase: KJK29_07265, KJK29_09235, KJK29_26665, KJK29_32840; beta-glucosidase: KJK29_00265, KJK29_24005, KJK29_25805.
- Long-chain alcohol <=> Wax ester. Long-chain acyl-CoA + Long-chain alcohol <=> CoA + Wax ester (R13459, EC 2.3.1.75). Catalysed by wax synthase / diacylglycerol O-acyltransferase: KJK29_03420.
- Prunasin <=> Amygdalin. Prunasin + D-Glucose <=> Amygdalin + H2O (R02985, EC 3.2.1.21). Catalysed by beta-glucosidase: KJK29_07265, KJK29_09235, KJK29_26665, KJK29_32840; beta-glucosidase: KJK29_00265, KJK29_24005, KJK29_25805.
- (S)-3-Hydroxybutanoyl-CoA <=> Crotonoyl-CoA. (S)-3-Hydroxybutanoyl-CoA <=> Crotonoyl-CoA + H2O (R03026, EC 4.2.1.17). Catalysed by enoyl-CoA hydratase: KJK29_00940, KJK29_10425; 3-hydroxyacyl-CoA dehydrogenase / enoyl-CoA hydratase / 3-hydroxybutyryl-CoA epimerase: KJK29_04350.
- (S)-2-Methylbutanoyl-CoA <=> 2-Methylbut-2-enoyl-CoA. (S)-2-Methylbutanoyl-CoA + Acceptor <=> 2-Methylbut-2-enoyl-CoA + Reduced acceptor (R03172, EC 1.3.8.5, 1.3.8.7). Catalysed by acyl-CoA dehydrogenase: KJK29_07850, KJK29_30845, KJK29_34750, KJK29_36255, KJK29_36260; short-chain 2-methylacyl-CoA dehydrogenase: KJK29_24140.
- Links (S)-2-Methylbutanoyl-CoA and CoA. (S)-2-Methylbutanoyl-CoA + Enzyme N6-(dihydrolipoyl)lysine <=> CoA + [Dihydrolipoyllysine-residue (2-methylpropanoyl)transferase] S-(2-methylbutanoyl)dihydrolipoyllysine (R03174, EC 2.3.1.168). Catalysed by 2-oxoisovalerate dehydrogenase E2 component (dihydrolipoyl transacylase): KJK29_18320, KJK29_18390.
- 5-Phosphoribosylamine <=> 5'-Phosphoribosylglycinamide. ATP + 5-Phosphoribosylamine + Glycine <=> ADP + Orthophosphate + 5'-Phosphoribosylglycinamide (R04144, EC 6.3.4.13). Catalysed by phosphoribosylamine---glycine ligase: purD (KJK29_19615).
- 5'-Phosphoribosylglycinamide <=> 5'-Phosphoribosyl-N-formylglycinamide. 10-Formyltetrahydrofolate + 5'-Phosphoribosylglycinamide <=> Tetrahydrofolate + 5'-Phosphoribosyl-N-formylglycinamide (R04325, EC 2.1.2.2). Catalysed by phosphoribosylglycinamide formyltransferase 1: KJK29_13545.
- 5'-Phosphoribosyl-N-formylglycinamide <=> 2-(Formamido)-N1-(5'-phosphoribosyl)acetamidine. ATP + 5'-Phosphoribosyl-N-formylglycinamide + L-Glutamine + H2O <=> ADP + Orthophosphate + 2-(Formamido)-N1-(5'-phosphoribosyl)acetamidine + L-Glutamate (R04463, EC 6.3.5.3). Catalysed by phosphoribosylformylglycinamidine synthase subunit PurS: purS (KJK29_19675); phosphoribosylformylglycinamidine synthase subunit PurQ / glutaminase: purQ; phosphoribosylformylglycinamidine synthase subunit PurL: purL (KJK29_19685).
- 2-(Formamido)-N1-(5'-phosphoribosyl)acetamidine <=> Aminoimidazole ribotide. ATP + 2-(Formamido)-N1-(5'-phosphoribosyl)acetamidine <=> ADP + Orthophosphate + Aminoimidazole ribotide (R04208, EC 6.3.3.1). Catalysed by phosphoribosylformylglycinamidine cyclo-ligase: purM (KJK29_19715).
- Aminoimidazole ribotide <=> 5-Carboxyamino-1-(5-phospho-D-ribosyl)imidazole. ATP + Aminoimidazole ribotide + HCO3- <=> ADP + Orthophosphate + 5-Carboxyamino-1-(5-phospho-D-ribosyl)imidazole (R07404, EC 6.3.4.18). Catalysed by 5-(carboxyamino)imidazole ribonucleotide synthase: KJK29_22710.
- 5-Carboxyamino-1-(5-phospho-D-ribosyl)imidazole <=> 1-(5-Phospho-D-ribosyl)-5-amino-4-imidazolecarboxylate (R07405, EC 5.4.99.18). Catalysed by 5-(carboxyamino)imidazole ribonucleotide mutase: purE (KJK29_22715).
- 1-(5-Phospho-D-ribosyl)-5-amino-4-imidazolecarboxylate <=> 1-(5'-Phosphoribosyl)-5-amino-4-(N-succinocarboxamide)-imidazole. ATP + 1-(5-Phospho-D-ribosyl)-5-amino-4-imidazolecarboxylate + L-Aspartate <=> ADP + Orthophosphate + 1-(5'-Phosphoribosyl)-5-amino-4-(N-succinocarboxamide)-imidazole (R04591, EC 6.3.2.6). Catalysed by phosphoribosylaminoimidazole-succinocarboxamide synthase: KJK29_19630.
- 1-(5'-Phosphoribosyl)-5-amino-4-(N-succinocarboxamide)-imidazole <=> 1-(5'-Phosphoribosyl)-5-amino-4-imidazolecarboxamide. 1-(5'-Phosphoribosyl)-5-amino-4-(N-succinocarboxamide)-imidazole <=> Fumarate + 1-(5'-Phosphoribosyl)-5-amino-4-imidazolecarboxamide (R04559, EC 4.3.2.2). Catalysed by adenylosuccinate lyase: KJK29_33035.
- 1-(5'-Phosphoribosyl)-5-amino-4-imidazolecarboxamide <=> 1-(5'-Phosphoribosyl)-5-formamido-4-imidazolecarboxamide. 10-Formyltetrahydrofolate + 1-(5'-Phosphoribosyl)-5-amino-4-imidazolecarboxamide <=> Tetrahydrofolate + 1-(5'-Phosphoribosyl)-5-formamido-4-imidazolecarboxamide (R04560, EC 2.1.2.3). Catalysed by phosphoribosylaminoimidazolecarboxamide formyltransferase / IMP cyclohydrolase: purH.
- (2S,3S)-3-Hydroxy-2-methylbutanoyl-CoA <=> 2-Methylacetoacetyl-CoA. (2S,3S)-3-Hydroxy-2-methylbutanoyl-CoA + NAD+ <=> 2-Methylacetoacetyl-CoA + NADH + H+ (R04203, EC 1.1.1.35). Catalysed by 3-hydroxyacyl-CoA dehydrogenase / enoyl-CoA hydratase / 3-hydroxybutyryl-CoA epimerase: KJK29_04350.
- (2S,3S)-3-Hydroxy-2-methylbutanoyl-CoA <=> 2-Methylbut-2-enoyl-CoA. (2S,3S)-3-Hydroxy-2-methylbutanoyl-CoA <=> 2-Methylbut-2-enoyl-CoA + H2O (R04204, EC 4.2.1.17). Catalysed by enoyl-CoA hydratase: KJK29_00940, KJK29_10425; 3-hydroxyacyl-CoA dehydrogenase / enoyl-CoA hydratase / 3-hydroxybutyryl-CoA epimerase: KJK29_04350.
- 2-Octaprenyl-6-methoxy-1,4-benzoquinone <=> 2-Octaprenyl-3-methyl-6-methoxy-1,4-benzoquinone. 2-Octaprenyl-6-methoxy-1,4-benzoquinone + S-Adenosyl-L-methionine <=> 2-Octaprenyl-3-methyl-6-methoxy-1,4-benzoquinone + S-Adenosyl-L-homocysteine (R04990). Catalysed by demethylmenaquinone methyltransferase / 2-methoxy-6-polyprenyl-1,4-benzoquinol methylase: KJK29_14820.
- 3,5-Dihydroxy-phenylglycine <=> 3,5-Dihydroxyphenylglyoxylate. 3,5-Dihydroxy-phenylglycine + 2-Oxoglutarate <=> 3,5-Dihydroxyphenylglyoxylate + L-Glutamate (R06634, EC 2.6.1.103). Catalysed by (S)-3,5-dihydroxyphenylglycine transaminase: KJK29_13140.
- Diplopterol <=> Squalene. Squalene + H2O <=> Diplopterol (R07323, EC 4.2.1.129). Catalysed by squalene-hopene/tetraprenyl-beta-curcumene cyclase: shc (KJK29_04185).
- Butanoyl-CoA <=> Crotonoyl-CoA. Butanoyl-CoA + NADP+ <=> Crotonoyl-CoA + NADPH + H+ (R09738, EC 1.3.1.86). Catalysed by crotonyl-CoA reductase: ccrA (KJK29_05555).
- dTDP-6-deoxy-beta-L-talose <=> dTDP-L-rhamnose (R10279, EC 5.1.3.25). Catalysed by dTDP-L-rhamnose 4-epimerase: KJK29_08220.
- Very-long-chain acyl-CoA <=> Very-long-chain alpha-carboxyacyl-CoA. ATP + Very-long-chain acyl-CoA + HCO3- <=> ADP + Orthophosphate + Very-long-chain alpha-carboxyacyl-CoA (R13256, EC 6.4.1.-). Catalysed by acetyl-CoA/propionyl-CoA/long-chain acyl-CoA carboxylase, biotin carboxylase, biotin carboxyl carrier protein: KJK29_12770; propionyl-CoA/long-chain acyl-CoA carboxylase carboxyl transferase subunit: KJK29_12750; acyl-CoA carboxylase epsilon subunit: KJK29_12755.
- dTDP-4-amino-2,4-dideoxy-beta-L-xylose <=> dTDP-4-methylamino-2,4-dideoxy-beta-L-xylose. S-Adenosyl-L-methionine + dTDP-4-amino-2,4-dideoxy-beta-L-xylose <=> S-Adenosyl-L-homocysteine + dTDP-4-methylamino-2,4-dideoxy-beta-L-xylose (R11476, EC 2.1.1.-). Catalysed by dTDP-4-amino-2,4-dideoxy-beta-L-xylose N-methyltransferase: KJK29_16125.
- Bilirubin <=> Biliverdin. Bilirubin + Oxidised coenzyme F420-(gamma-Glu)n <=> Biliverdin + Reduced coenzyme F420-(gamma-Glu)n (R12481, EC 1.3.98.-). Catalysed by F420H(2)-dependent biliverdin reductase: KJK29_17110.
- Links Very-long-chain acyl-[acyl-carrier protein] and Very-long-chain trans-2-enoyl-[acyl-carrier protein]. Very-long-chain acyl-[acyl-carrier protein] + NAD+ <=> Very-long-chain trans-2-enoyl-[acyl-carrier protein] + NADH + H+ (R13265, EC 1.3.1.118). Catalysed by meromycolic acid enoyl-[acyl-carrier protein] reductase: fabI.
- UDP-glucose <=> D-Glucose 1-phosphate. UTP + D-Glucose 1-phosphate <=> Diphosphate + UDP-glucose (R00289, EC 2.7.7.9). Catalysed by UTP--glucose-1-phosphate uridylyltransferase: galU (KJK29_22050), galU (KJK29_32830).
- D-Fructose <=> D-Fructose 6-phosphate. ATP + D-Fructose <=> ADP + D-Fructose 6-phosphate (R00760, EC 2.7.1.4). Catalysed by fructokinase: KJK29_29315.
- Sucrose <=> D-Fructose. Sucrose + H2O <=> D-Fructose + D-Glucose (R00801, EC 3.2.1.20, 3.2.1.26). Catalysed by alpha-glucosidase: KJK29_17890, KJK29_18015, KJK29_27680, KJK29_29415, KJK29_32475; beta-fructofuranosidase: KJK29_38095.
- UDP-glucose <=> alpha,alpha'-Trehalose 6-phosphate. UDP-glucose + alpha-D-Glucose 6-phosphate <=> UDP + alpha,alpha'-Trehalose 6-phosphate (R02737, EC 2.4.1.15). Catalysed by trehalose 6-phosphate synthase: KJK29_20820.
- alpha,alpha'-Trehalose 6-phosphate <=> alpha,alpha-Trehalose. alpha,alpha'-Trehalose 6-phosphate + H2O <=> alpha,alpha-Trehalose + Orthophosphate (R02778, EC 3.1.3.12). Catalysed by trehalose 6-phosphate phosphatase: otsB (KJK29_20815).
- (S)-3-Methyl-2-oxopentanoic acid + Enzyme N6-(lipoyl)lysine <=> [Dihydrolipoyllysine-residue (2-methylpropanoyl)transferase] S-(2-methylbutanoyl)dihydrolipoyllysine + CO2 (R04225, EC 1.2.4.4). Catalysed by 2-oxoisovalerate dehydrogenase E1 component subunit alpha: pdhA (KJK29_18330), pdhA (KJK29_18400); 2-oxoisovalerate dehydrogenase E1 component subunit beta: KJK29_18325, KJK29_18395.
- Prephytoene diphosphate <=> all-trans-Phytoene + Diphosphate (R07270, EC 2.5.1.32). Catalysed by 15-cis-phytoene synthase: hpnD, KJK29_26160.
- Enzyme N6-(dihydrolipoyl)lysine + NAD+ <=> Enzyme N6-(lipoyl)lysine + NADH + H+ (R07618, EC 1.8.1.4). Catalysed by dihydrolipoyl dehydrogenase: lpdA.
- Long-chain acyl-[acyl-carrier protein] + NAD+ <=> Long-chain trans-2-enoyl-[acyl-carrier protein] + NADH + H+ (R13261, EC 1.3.1.118). Catalysed by meromycolic acid enoyl-[acyl-carrier protein] reductase: fabI.

Other genes on the map
- ppdK (KJK29_26070): pyruvate, phosphate dikinase [K01006; EC 2.7.9.1]
- KJK29_03535: SidA/IucD/PvdA family monooxygenase [K10531; EC 1.14.13.195, 1.14.13.196]
- KJK29_34255: acyl-coenzyme A--6-aminopenicillanic-acid-acyltransferase form [K19200]

Modules complete in this genome
- Valine/isoleucine biosynthesis, pyruvate => valine / 2-oxobutanoate => isoleucine (M00019)
- C10-C20 isoprenoid biosynthesis, bacteria (M00364)
- C10-C20 isoprenoid biosynthesis, archaea (M00365)
- Histidine biosynthesis, PRPP => histidine (M00026)
- Glyoxylate cycle (M00012)
- Pantothenate biosynthesis, valine/L-aspartate => pantothenate (M00119)
- Threonine biosynthesis, aspartate => homoserine => threonine (M00018)
- C5 isoprenoid biosynthesis, non-mevalonate pathway (M00096)
- Nogalavinone/aklavinone biosynthesis, deoxynogalonate/deoxyaklanonate => nogalavinone/aklavinone (M00781)
- Leucine biosynthesis, 2-oxoisovalerate => 2-oxoisocaproate (M00432)
- Siroheme biosynthesis, glutamyl-tRNA => siroheme (M00846)
- dTDP-L-Rha biosynthesis, Glc-1P => dTDP-L-Rha (M00793)
- Kanosamine biosynthesis, glucose-6P => kanosamine (M00877)
- Ornithine-ammonia cycle (M00978)
